Transport, extracellular in Homo sapiens (part 4 of 13)
Subsystem of Context-specific HBEC model from Recon3D via FASTCORE (MSBIDynamics/HMPV-Host-VBOF), a genome-scale metabolic model of Homo sapiens. It holds 1774 reactions and 285 genes.

450. Y+Lat2 Utilized Transport (r1990)
   Sodium [extracellular] + L-Histidine [cytoplasm] + L-Isoleucine [extracellular] -> Sodium [cytoplasm] + L-Histidine [extracellular] + L-Isoleucine [cytoplasm]
   Genes: SLC7A6
   Evidence: PMID 14770309, 14770310

451. HMR 9593 (HMR_9593)
   2 Sodium [extracellular] + Chloride [extracellular] + L-Histidine [extracellular] -> 2 Sodium [cytoplasm] + Chloride [cytoplasm] + L-Histidine [cytoplasm]
   Genes: SLC6A14 or SLC6A9

452. Transport of L-Isoleucine  via Diffusion (ILEtec)
   L-Isoleucine [extracellular] <-> L-Isoleucine [cytoplasm]
   Genes: SLC43A1 or SLC43A2
   Evidence: PMID 12930836, 14624363, 15659399

453. Amino Acid-Polyamine-Organocation (Apc) Tcdb:2.A.3.8.1 (r1596)
   L-Serine [extracellular] + L-Isoleucine [cytoplasm] <-> L-Serine [cytoplasm] + L-Isoleucine [extracellular]
   Genes: SLC7A5
   Evidence: PMID 14770309, 14770310

454. Transport of L-Isoleucine  via Sodium Symport (ILEt4)
   Sodium [extracellular] + L-Isoleucine [extracellular] -> Sodium [cytoplasm] + L-Isoleucine [cytoplasm]
   Genes: SLC6A14 or (SLC6A19 and CLTRN) or (SLC6A19 and ACE2)
   Evidence: PMID 11133652, 12719981

455. Amino Acid-Polyamine-Organocation (Apc) Tcdb:2.A.3.8.1 (r1607)
   L-Isoleucine [cytoplasm] + L-Methionine [extracellular] <-> L-Methionine [cytoplasm] + L-Isoleucine [extracellular]
   Genes: SLC7A5
   Evidence: PMID 14770309, 14770310

456. Amino Acid-Polyamine-Organocation (Apc) Tcdb:2.A.3.8.1 (r1617)
   L-Isoleucine [cytoplasm] + L-Tryptophan [extracellular] <-> L-Isoleucine [extracellular] + L-Tryptophan [cytoplasm]
   Genes: SLC7A5
   Evidence: PMID 14770309, 14770310

457. Amino Acid-Polyamine-Organocation (Apc) Tcdb:2.A.3.8.1 (r1626)
   L-Isoleucine [cytoplasm] + L-Phenylalanine [extracellular] <-> L-Isoleucine [extracellular] + L-Phenylalanine [cytoplasm]
   Genes: SLC7A5
   Evidence: PMID 14770309, 14770310

458. Amino Acid-Polyamine-Organocation (Apc) Tcdb:2.A.3.8.1 (r1634)
   L-Isoleucine [cytoplasm] + L-Tyrosine [extracellular] <-> L-Tyrosine [cytoplasm] + L-Isoleucine [extracellular]
   Genes: SLC7A5
   Evidence: PMID 14770309, 14770310

459. Amino Acid-Polyamine-Organocation (Apc) Tcdb:2.A.3.8.1 (r1647)
   L-Isoleucine [cytoplasm] + L-Leucine [extracellular] <-> L-Isoleucine [extracellular] + L-Leucine [cytoplasm]
   Genes: SLC7A5
   Evidence: PMID 14770309, 14770310

460. Amino Acid-Polyamine-Organocation (Apc) Tcdb:2.A.3.8.1 (r1652)
   L-Isoleucine [cytoplasm] + L-Proline [extracellular] <-> L-Isoleucine [extracellular] + L-Proline [cytoplasm]
   Genes: SLC7A5
   Evidence: PMID 14770309, 14770310

461. Amino Acid-Polyamine-Organocation (Apc) Tcdb:2.A.3.8.1 (r1659)
   L-Isoleucine [cytoplasm] + L-Valine [extracellular] <-> L-Isoleucine [extracellular] + L-Valine [cytoplasm]
   Genes: SLC7A5
   Evidence: PMID 14770309, 14770310

462. Amino Acid-Polyamine-Organocation (Apc) Tcdb:2.A.3.8.1 (r1661)
   L-Threonine [extracellular] + L-Isoleucine [cytoplasm] <-> L-Threonine [cytoplasm] + L-Isoleucine [extracellular]
   Genes: SLC7A5
   Evidence: PMID 14770309, 14770310

463. Y+Lat2 Utilized Transport (r1900)
   Sodium [extracellular] + L-Serine [cytoplasm] + L-Isoleucine [extracellular] -> Sodium [cytoplasm] + L-Serine [extracellular] + L-Isoleucine [cytoplasm]
   Genes: SLC7A6
   Evidence: PMID 14770309, 14770310

464. Y+Lat2 Utilized Transport (r1731)
   Sodium [extracellular] + L-Serine [extracellular] + L-Isoleucine [cytoplasm] -> Sodium [cytoplasm] + L-Serine [cytoplasm] + L-Isoleucine [extracellular]
   Genes: SLC7A6
   Evidence: PMID 14770309, 14770310

465. Y+Lat2 Utilized Transport (r1901)
   Sodium [extracellular] + L-Methionine [cytoplasm] + L-Isoleucine [extracellular] -> Sodium [cytoplasm] + L-Isoleucine [cytoplasm] + L-Methionine [extracellular]
   Genes: SLC7A6
   Evidence: PMID 14770309, 14770310

466. Y+Lat2 Utilized Transport (r1746)
   Sodium [extracellular] + L-Isoleucine [cytoplasm] + L-Methionine [extracellular] -> Sodium [cytoplasm] + L-Methionine [cytoplasm] + L-Isoleucine [extracellular]
   Genes: SLC7A6
   Evidence: PMID 14770309, 14770310

467. Y+Lat2 Utilized Transport (r1902)
   Sodium [extracellular] + L-Isoleucine [extracellular] + L-Tryptophan [cytoplasm] -> Sodium [cytoplasm] + L-Isoleucine [cytoplasm] + L-Tryptophan [extracellular]
   Genes: SLC7A6
   Evidence: PMID 14770309, 14770310

468. Y+Lat2 Utilized Transport (r1761)
   Sodium [extracellular] + L-Isoleucine [cytoplasm] + L-Tryptophan [extracellular] -> Sodium [cytoplasm] + L-Isoleucine [extracellular] + L-Tryptophan [cytoplasm]
   Genes: SLC7A6
   Evidence: PMID 14770309, 14770310

469. Y+Lat2 Utilized Transport (r1903)
   Sodium [extracellular] + L-Isoleucine [extracellular] + L-Phenylalanine [cytoplasm] -> Sodium [cytoplasm] + L-Isoleucine [cytoplasm] + L-Phenylalanine [extracellular]
   Genes: SLC7A6
   Evidence: PMID 14770309, 14770310

470. Y+Lat2 Utilized Transport (r1776)
   Sodium [extracellular] + L-Isoleucine [cytoplasm] + L-Phenylalanine [extracellular] -> Sodium [cytoplasm] + L-Isoleucine [extracellular] + L-Phenylalanine [cytoplasm]
   Genes: SLC7A6
   Evidence: PMID 14770309, 14770310

471. Y+Lat2 Utilized Transport (r1904)
   Sodium [extracellular] + L-Tyrosine [cytoplasm] + L-Isoleucine [extracellular] -> Sodium [cytoplasm] + L-Isoleucine [cytoplasm] + L-Tyrosine [extracellular]
   Genes: SLC7A6
   Evidence: PMID 14770309, 14770310

472. Y+Lat2 Utilized Transport (r1791)
   Sodium [extracellular] + L-Isoleucine [cytoplasm] + L-Tyrosine [extracellular] -> Sodium [cytoplasm] + L-Tyrosine [cytoplasm] + L-Isoleucine [extracellular]
   Genes: SLC7A6
   Evidence: PMID 14770309, 14770310

473. Y+Lat2 Utilized Transport (r1906)
   Sodium [extracellular] + L-Isoleucine [extracellular] + L-Leucine [cytoplasm] -> Sodium [cytoplasm] + L-Isoleucine [cytoplasm] + L-Leucine [extracellular]
   Genes: SLC7A6
   Evidence: PMID 14770309, 14770310

474. Y+Lat2 Utilized Transport (r1821)
   Sodium [extracellular] + L-Isoleucine [cytoplasm] + L-Leucine [extracellular] -> Sodium [cytoplasm] + L-Isoleucine [extracellular] + L-Leucine [cytoplasm]
   Genes: SLC7A6
   Evidence: PMID 14770309, 14770310

475. Y+Lat2 Utilized Transport (r1907)
   Sodium [extracellular] + L-Isoleucine [extracellular] + L-Proline [cytoplasm] -> Sodium [cytoplasm] + L-Isoleucine [cytoplasm] + L-Proline [extracellular]
   Genes: SLC7A6
   Evidence: PMID 14770309, 14770310

476. Y+Lat2 Utilized Transport (r1836)
   Sodium [extracellular] + L-Isoleucine [cytoplasm] + L-Proline [extracellular] -> Sodium [cytoplasm] + L-Isoleucine [extracellular] + L-Proline [cytoplasm]
   Genes: SLC7A6
   Evidence: PMID 14770309, 14770310

477. Y+Lat2 Utilized Transport (r1909)
   Sodium [extracellular] + L-Isoleucine [extracellular] + L-Valine [cytoplasm] -> Sodium [cytoplasm] + L-Isoleucine [cytoplasm] + L-Valine [extracellular]
   Genes: SLC7A6
   Evidence: PMID 14770309, 14770310

478. Y+Lat2 Utilized Transport (r1866)
   Sodium [extracellular] + L-Isoleucine [cytoplasm] + L-Valine [extracellular] -> Sodium [cytoplasm] + L-Isoleucine [extracellular] + L-Valine [cytoplasm]
   Genes: SLC7A6
   Evidence: PMID 14770309, 14770310

479. Y+Lat2 Utilized Transport (r1910)
   Sodium [extracellular] + L-Threonine [cytoplasm] + L-Isoleucine [extracellular] -> Sodium [cytoplasm] + L-Threonine [extracellular] + L-Isoleucine [cytoplasm]
   Genes: SLC7A6
   Evidence: PMID 14770309, 14770310

480. Y+Lat2 Utilized Transport (r1881)
   Sodium [extracellular] + L-Threonine [extracellular] + L-Isoleucine [cytoplasm] -> Sodium [cytoplasm] + L-Threonine [cytoplasm] + L-Isoleucine [extracellular]
   Genes: SLC7A6
   Evidence: PMID 14770309, 14770310

481. Y+Lat2 Utilized Transport (r1987)
   Sodium [extracellular] + L-Lysine [cytoplasm] + L-Isoleucine [extracellular] -> Sodium [cytoplasm] + L-Lysine [extracellular] + L-Isoleucine [cytoplasm]
   Genes: SLC7A6
   Evidence: PMID 14770309, 14770310

482. Amino Acid-Polyamine-Organocation (Apc) Tcdb:2.A.3.8.15 (r2007)
   L-Lysine [extracellular] + L-Isoleucine [cytoplasm] -> L-Lysine [cytoplasm] + L-Isoleucine [extracellular]
   Genes: SLC7A9
   Evidence: PMID 14770309, 14770310

483. Y+Lat2 Utilized Transport (r1989)
   Sodium [extracellular] + Ornithine [cytoplasm] + L-Isoleucine [extracellular] -> Sodium [cytoplasm] + L-Isoleucine [cytoplasm] + Ornithine [extracellular]
   Genes: SLC7A6
   Evidence: PMID 14770309, 14770310

484. Amino Acid-Polyamine-Organocation (Apc) Tcdb:2.A.3.8.15 (r2039)
   L-Isoleucine [cytoplasm] + Ornithine [extracellular] -> Ornithine [cytoplasm] + L-Isoleucine [extracellular]
   Genes: SLC7A9
   Evidence: PMID 14770309, 14770310

485. Y+Lat2 Utilized Transport (r1991)
   Sodium [extracellular] + L-Citrulline [cytoplasm] + L-Isoleucine [extracellular] -> Sodium [cytoplasm] + L-Isoleucine [cytoplasm] + L-Citrulline [extracellular]
   Genes: SLC7A6
   Evidence: PMID 14770309, 14770310

486. Transport of L-Isoleucine by Atb0 Transporter (ILEATB0tc)
   2 Sodium [extracellular] + Chloride [extracellular] + L-Isoleucine [extracellular] -> 2 Sodium [cytoplasm] + Chloride [cytoplasm] + L-Isoleucine [cytoplasm]
   Genes: SLC6A14
   Evidence: PMID 18195088

487. Transport of L-Isoleucine by Lat1 in Association with 4F2Hc (ILELAT1tc)
   L-Isoleucine [extracellular] + L-Leucine [cytoplasm] -> L-Isoleucine [cytoplasm] + L-Leucine [extracellular]
   Genes: SLC7A5 and SLC3A2
   Evidence: PMID 19035290, 12634921, 11901210

488. Y+Lat2 Utilized Transport (r1810)
   Sodium [extracellular] + L-Serine [cytoplasm] + L-Leucine [extracellular] -> Sodium [cytoplasm] + L-Serine [extracellular] + L-Leucine [cytoplasm]
   Genes: SLC7A6
   Evidence: PMID 14770309, 14770310

489. Y+Lat2 Utilized Transport (r1725)
   Sodium [extracellular] + L-Serine [extracellular] + L-Leucine [cytoplasm] -> Sodium [cytoplasm] + L-Serine [cytoplasm] + L-Leucine [extracellular]
   Genes: SLC7A6
   Evidence: PMID 14770309, 14770310

490. Y+Lat2 Utilized Transport (r1811)
   Sodium [extracellular] + L-Methionine [cytoplasm] + L-Leucine [extracellular] -> Sodium [cytoplasm] + L-Leucine [cytoplasm] + L-Methionine [extracellular]
   Genes: SLC7A6
   Evidence: PMID 14770309, 14770310

491. Y+Lat2 Utilized Transport (r1740)
   Sodium [extracellular] + L-Leucine [cytoplasm] + L-Methionine [extracellular] -> Sodium [cytoplasm] + L-Methionine [cytoplasm] + L-Leucine [extracellular]
   Genes: SLC7A6
   Evidence: PMID 14770309, 14770310

492. Y+Lat2 Utilized Transport (r1812)
   Sodium [extracellular] + L-Leucine [extracellular] + L-Tryptophan [cytoplasm] -> Sodium [cytoplasm] + L-Leucine [cytoplasm] + L-Tryptophan [extracellular]
   Genes: SLC7A6
   Evidence: PMID 14770309, 14770310

493. Y+Lat2 Utilized Transport (r1755)
   Sodium [extracellular] + L-Leucine [cytoplasm] + L-Tryptophan [extracellular] -> Sodium [cytoplasm] + L-Leucine [extracellular] + L-Tryptophan [cytoplasm]
   Genes: SLC7A6
   Evidence: PMID 14770309, 14770310

494. Y+Lat2 Utilized Transport (r1813)
   Sodium [extracellular] + L-Leucine [extracellular] + L-Phenylalanine [cytoplasm] -> Sodium [cytoplasm] + L-Leucine [cytoplasm] + L-Phenylalanine [extracellular]
   Genes: SLC7A6
   Evidence: PMID 14770309, 14770310

495. Y+Lat2 Utilized Transport (r1770)
   Sodium [extracellular] + L-Leucine [cytoplasm] + L-Phenylalanine [extracellular] -> Sodium [cytoplasm] + L-Leucine [extracellular] + L-Phenylalanine [cytoplasm]
   Genes: SLC7A6
   Evidence: PMID 14770309, 14770310

496. Y+Lat2 Utilized Transport (r1814)
   Sodium [extracellular] + L-Tyrosine [cytoplasm] + L-Leucine [extracellular] -> Sodium [cytoplasm] + L-Leucine [cytoplasm] + L-Tyrosine [extracellular]
   Genes: SLC7A6
   Evidence: PMID 14770309, 14770310

497. Y+Lat2 Utilized Transport (r1785)
   Sodium [extracellular] + L-Leucine [cytoplasm] + L-Tyrosine [extracellular] -> Sodium [cytoplasm] + L-Tyrosine [cytoplasm] + L-Leucine [extracellular]
   Genes: SLC7A6
   Evidence: PMID 14770309, 14770310

498. Y+Lat2 Utilized Transport (r1816)
   Sodium [extracellular] + L-Leucine [extracellular] + L-Proline [cytoplasm] -> Sodium [cytoplasm] + L-Leucine [cytoplasm] + L-Proline [extracellular]
   Genes: SLC7A6
   Evidence: PMID 14770309, 14770310

499. Y+Lat2 Utilized Transport (r1831)
   Sodium [extracellular] + L-Leucine [cytoplasm] + L-Proline [extracellular] -> Sodium [cytoplasm] + L-Leucine [extracellular] + L-Proline [cytoplasm]
   Genes: SLC7A6
   Evidence: PMID 14770309, 14770310

500. Y+Lat2 Utilized Transport (r1818)
   Sodium [extracellular] + L-Leucine [extracellular] + L-Valine [cytoplasm] -> Sodium [cytoplasm] + L-Leucine [cytoplasm] + L-Valine [extracellular]
   Genes: SLC7A6
   Evidence: PMID 14770309, 14770310

501. Y+Lat2 Utilized Transport (r1861)
   Sodium [extracellular] + L-Leucine [cytoplasm] + L-Valine [extracellular] -> Sodium [cytoplasm] + L-Leucine [extracellular] + L-Valine [cytoplasm]
   Genes: SLC7A6
   Evidence: PMID 14770309, 14770310

502. Y+Lat2 Utilized Transport (r1819)
   Sodium [extracellular] + L-Threonine [cytoplasm] + L-Leucine [extracellular] -> Sodium [cytoplasm] + L-Threonine [extracellular] + L-Leucine [cytoplasm]
   Genes: SLC7A6
   Evidence: PMID 14770309, 14770310

503. Y+Lat2 Utilized Transport (r1876)
   Sodium [extracellular] + L-Threonine [extracellular] + L-Leucine [cytoplasm] -> Sodium [cytoplasm] + L-Threonine [cytoplasm] + L-Leucine [extracellular]
   Genes: SLC7A6
   Evidence: PMID 14770309, 14770310

504. Y+Lat2 Utilized Transport (r1957)
   Sodium [extracellular] + L-Lysine [cytoplasm] + L-Leucine [extracellular] -> Sodium [cytoplasm] + L-Lysine [extracellular] + L-Leucine [cytoplasm]
   Genes: SLC7A6
   Evidence: PMID 14770309, 14770310

505. Amino Acid-Polyamine-Organocation (Apc) Tcdb:2.A.3.8.15 (r2001)
   L-Lysine [extracellular] + L-Leucine [cytoplasm] -> L-Lysine [cytoplasm] + L-Leucine [extracellular]
   Genes: SLC7A9
   Evidence: PMID 14770309, 14770310

506. Y+Lat2 Utilized Transport (r1959)
   Sodium [extracellular] + Ornithine [cytoplasm] + L-Leucine [extracellular] -> Sodium [cytoplasm] + L-Leucine [cytoplasm] + Ornithine [extracellular]
   Genes: SLC7A6
   Evidence: PMID 14770309, 14770310

507. Transport of 3, 4-Dihydroxy-L-Phenylalanine by Lat1 in Association with 4F2Hc, Across the Apical Surface of the Membranes (34DHPHELAT1tc)
   L-Dopa [extracellular] + L-Leucine [cytoplasm] -> L-Dopa [cytoplasm] + L-Leucine [extracellular]
   Genes: SLC7A5 and SLC3A2
   Evidence: PMID 19035290, 12634921, 11901210

508. Transport of L-Leucine by Atb0 Transporter (LEUATB0tc)
   2 Sodium [extracellular] + Chloride [extracellular] + L-Leucine [extracellular] -> 2 Sodium [cytoplasm] + Chloride [cytoplasm] + L-Leucine [cytoplasm]
   Genes: SLC6A14
   Evidence: PMID 18195088

509. Transport of L-Cystine in Exchange of L-Leucine by B0, +At Transporter (CYSTLEUrBATtc)
   L-Cystine [extracellular] + L-Leucine [cytoplasm] -> L-Cystine [cytoplasm] + L-Leucine [extracellular]
   Genes: SLC7A9 and SLC3A1
   Evidence: PMID 10958334, 19184091, 18195088, 11546643

510. Transport of L-Leucine and L-Phenylalanine l by Lat2 (LEUPHELAT2tc)
   L-Leucine [extracellular] + L-Phenylalanine [cytoplasm] <-> L-Leucine [cytoplasm] + L-Phenylalanine [extracellular]
   Genes: SLC7A8 and SLC3A2
   Evidence: PMID 10574970, 18195088

511. Hydrolysis of Leucylleucine (LEULEULAPc), EC 3.4.13
   H2O + Leucylleucine <-> 2 L-Leucine  (cytoplasm)
   Genes: LAP3
   Evidence: PMID 1908238, 1931152

512. Antiport of L-Ornithine and L-Leucine by B0, +At Transporter (ORNLEUrBATtc)
   L-Leucine [cytoplasm] + Ornithine [extracellular] -> Ornithine [cytoplasm] + L-Leucine [extracellular]
   Genes: SLC7A9 and SLC3A1
   Evidence: PMID 10958334, 19184091, 18195088, 11546643

513. Transport of L-Kynurenine (LKYNRtr3)
   L-Leucine [cytoplasm] + L-Kynurenine [extracellular] <-> L-Kynurenine [cytoplasm] + L-Leucine [extracellular]
   Genes: SLC43A1

514. Transport of L-Kynurenine (LKYNRtr)
   L-Kynurenine [extracellular] <-> L-Kynurenine [cytoplasm]
   Genes: SLC43A1 or SLC43A2

515. Transport of L-Kynurenine (LKYNRtr2)
   L-Phenylalanine [cytoplasm] + L-Kynurenine [extracellular] <-> L-Kynurenine [cytoplasm] + L-Phenylalanine [extracellular]
   Genes: SLC7A8

516. Transport of L-Phenylalanine  via Sodium Symport (PHEt4)
   Sodium [extracellular] + L-Phenylalanine [extracellular] -> Sodium [cytoplasm] + L-Phenylalanine [cytoplasm]
   Genes: SLC38A2 or SLC7A3 or SLC6A14 or SLC7A2 or SLC38A1 or SLC7A1 or SLC38A4 or (SLC6A19 and (CLTRN or ACE2))
   Evidence: PMID 10747860, 10891391, 10930503, 11325958, 11342143, 11414754, 11591158, 11891586, 12049641, 1348489, 14770310, 7534987, 8954799

517. Amino Acid-Polyamine-Organocation (Apc) Tcdb:2.A.3.8.1 (r1587)
   L-Serine [extracellular] + L-Phenylalanine [cytoplasm] <-> L-Serine [cytoplasm] + L-Phenylalanine [extracellular]
   Genes: SLC7A5
   Evidence: PMID 14770309, 14770310

518. Amino Acid-Polyamine-Organocation (Apc) Tcdb:2.A.3.8.1 (r1598)
   L-Methionine [extracellular] + L-Phenylalanine [cytoplasm] <-> L-Methionine [cytoplasm] + L-Phenylalanine [extracellular]
   Genes: SLC7A5
   Evidence: PMID 14770309, 14770310

519. Amino Acid-Polyamine-Organocation (Apc) Tcdb:2.A.3.8.1 (r1597)
   L-Tryptophan [cytoplasm] + L-Methionine [extracellular] <-> L-Methionine [cytoplasm] + L-Tryptophan [extracellular]
   Genes: SLC7A5
   Evidence: PMID 14770309, 14770310

520. Amino Acid-Polyamine-Organocation (Apc) Tcdb:2.A.3.8.1 (r1599)
   L-Tyrosine [cytoplasm] + L-Methionine [extracellular] <-> L-Methionine [cytoplasm] + L-Tyrosine [extracellular]
   Genes: SLC7A5
   Evidence: PMID 14770309, 14770310

521. Amino Acid-Polyamine-Organocation (Apc) Tcdb:2.A.3.8.1 (r1604)
   L-Methionine [extracellular] + L-Valine [cytoplasm] <-> L-Methionine [cytoplasm] + L-Valine [extracellular]
   Genes: SLC7A5
   Evidence: PMID 14770309, 14770310

522. Amino Acid-Polyamine-Organocation (Apc) Tcdb:2.A.3.8.1 (r1605)
   L-Threonine [cytoplasm] + L-Methionine [extracellular] <-> L-Threonine [extracellular] + L-Methionine [cytoplasm]
   Genes: SLC7A5
   Evidence: PMID 14770309, 14770310

523. Y+Lat2 Utilized Transport (r1720)
   Sodium [extracellular] + L-Serine [extracellular] + L-Methionine [cytoplasm] -> Sodium [cytoplasm] + L-Serine [cytoplasm] + L-Methionine [extracellular]
   Genes: SLC7A6
   Evidence: PMID 14770309, 14770310

524. L-Methionine Transport in via Sodium Symport (METt4)
   Sodium [extracellular] + L-Methionine [extracellular] -> Sodium [cytoplasm] + L-Methionine [cytoplasm]
   Genes: SLC38A1 or SLC6A14 or SLC38A2 or SLC22A5 or (SLC6A19 and CLTRN) or (SLC6A19 and ACE2)
   Evidence: PMID 10747860, 10891391, 10930503, 11325958

525. Y+Lat2 Utilized Transport (r1751)
   Sodium [extracellular] + L-Methionine [cytoplasm] + L-Tryptophan [extracellular] -> Sodium [cytoplasm] + L-Tryptophan [cytoplasm] + L-Methionine [extracellular]
   Genes: SLC7A6
   Evidence: PMID 14770309, 14770310

526. Y+Lat2 Utilized Transport (r1735)
   Sodium [extracellular] + L-Serine [cytoplasm] + L-Methionine [extracellular] -> Sodium [cytoplasm] + L-Serine [extracellular] + L-Methionine [cytoplasm]
   Genes: SLC7A6
   Evidence: PMID 14770309, 14770310

527. Y+Lat2 Utilized Transport (r1766)
   Sodium [extracellular] + L-Methionine [cytoplasm] + L-Phenylalanine [extracellular] -> Sodium [cytoplasm] + L-Methionine [extracellular] + L-Phenylalanine [cytoplasm]
   Genes: SLC7A6
   Evidence: PMID 14770309, 14770310

528. Y+Lat2 Utilized Transport (r1736)
   Sodium [extracellular] + L-Tryptophan [cytoplasm] + L-Methionine [extracellular] -> Sodium [cytoplasm] + L-Methionine [cytoplasm] + L-Tryptophan [extracellular]
   Genes: SLC7A6
   Evidence: PMID 14770309, 14770310

529. Y+Lat2 Utilized Transport (r1781)
   Sodium [extracellular] + L-Methionine [cytoplasm] + L-Tyrosine [extracellular] -> Sodium [cytoplasm] + L-Tyrosine [cytoplasm] + L-Methionine [extracellular]
   Genes: SLC7A6
   Evidence: PMID 14770309, 14770310

530. Y+Lat2 Utilized Transport (r1737)
   Sodium [extracellular] + L-Methionine [extracellular] + L-Phenylalanine [cytoplasm] -> Sodium [cytoplasm] + L-Methionine [cytoplasm] + L-Phenylalanine [extracellular]
   Genes: SLC7A6
   Evidence: PMID 14770309, 14770310

531. Y+Lat2 Utilized Transport (r1826)
   Sodium [extracellular] + L-Methionine [cytoplasm] + L-Proline [extracellular] -> Sodium [cytoplasm] + L-Methionine [extracellular] + L-Proline [cytoplasm]
   Genes: SLC7A6
   Evidence: PMID 14770309, 14770310

532. Y+Lat2 Utilized Transport (r1738)
   Sodium [extracellular] + L-Tyrosine [cytoplasm] + L-Methionine [extracellular] -> Sodium [cytoplasm] + L-Methionine [cytoplasm] + L-Tyrosine [extracellular]
   Genes: SLC7A6
   Evidence: PMID 14770309, 14770310

533. Y+Lat2 Utilized Transport (r1856)
   Sodium [extracellular] + L-Methionine [cytoplasm] + L-Valine [extracellular] -> Sodium [cytoplasm] + L-Methionine [extracellular] + L-Valine [cytoplasm]
   Genes: SLC7A6
   Evidence: PMID 14770309, 14770310

534. Y+Lat2 Utilized Transport (r1741)
   Sodium [extracellular] + L-Methionine [extracellular] + L-Proline [cytoplasm] -> Sodium [cytoplasm] + L-Methionine [cytoplasm] + L-Proline [extracellular]
   Genes: SLC7A6
   Evidence: PMID 14770309, 14770310

535. Y+Lat2 Utilized Transport (r1871)
   Sodium [extracellular] + L-Threonine [extracellular] + L-Methionine [cytoplasm] -> Sodium [cytoplasm] + L-Threonine [cytoplasm] + L-Methionine [extracellular]
   Genes: SLC7A6
   Evidence: PMID 14770309, 14770310

536. Y+Lat2 Utilized Transport (r1743)
   Sodium [extracellular] + L-Methionine [extracellular] + L-Valine [cytoplasm] -> Sodium [cytoplasm] + L-Methionine [cytoplasm] + L-Valine [extracellular]
   Genes: SLC7A6
   Evidence: PMID 14770309, 14770310

537. Amino Acid-Polyamine-Organocation (Apc) Tcdb:2.A.3.8.15 (r1996)
   L-Lysine [extracellular] + L-Methionine [cytoplasm] -> L-Lysine [cytoplasm] + L-Methionine [extracellular]
   Genes: SLC7A9
   Evidence: PMID 14770309, 14770310

538. Serine/Lysine Na-Dependent Exchange (Ser In) (SERLYSNaex)
   Sodium [extracellular] + L-Serine [extracellular] + L-Lysine [cytoplasm] -> Sodium [cytoplasm] + L-Serine [cytoplasm] + L-Lysine [extracellular]
   Genes: SLC7A7 and SLC3A1
   Evidence: PMID 14770310
   Note: SAB see PMID 14770310

539. Transport of L-Lysine  via Sodium Symport (LYSt4)
   Sodium [extracellular] + L-Lysine [extracellular] -> Sodium [cytoplasm] + L-Lysine [cytoplasm]
   Genes: SLC6A14 or SLC22A5
   Evidence: PMID 11133652, 12719981

540. Y+Lat2 Utilized Transport (r1664)
   Ornithine [cytoplasm] + L-Lysine [extracellular] <-> L-Lysine [cytoplasm] + Ornithine [extracellular]
   Genes: SLC7A6
   Evidence: PMID 14770309, 14770310

541. Y+Lat2 Utilized Transport (r1932)
   Sodium [extracellular] + L-Lysine [cytoplasm] + L-Methionine [extracellular] -> Sodium [cytoplasm] + L-Lysine [extracellular] + L-Methionine [cytoplasm]
   Genes: SLC7A6
   Evidence: PMID 14770309, 14770310

542. Transport of L-Lysine via Diffusion (LYStiDF)
   L-Lysine [extracellular] -> L-Lysine [cytoplasm]
   Genes: SLC7A1 or SLC7A2 or SLC38A4 or SLC7A3
   Evidence: PMID 11342143, 11414754, 11591158, 11891586, 12049641, 1348489, 14770310, 7534987, 8954799

543. Y+Lat2 Utilized Transport (r1937)
   Sodium [extracellular] + L-Lysine [cytoplasm] + L-Tryptophan [extracellular] -> Sodium [cytoplasm] + L-Lysine [extracellular] + L-Tryptophan [cytoplasm]
   Genes: SLC7A6
   Evidence: PMID 14770309, 14770310

544. Amino Acid-Polyamine-Organocation (Apc) Tcdb:2.A.3.8.15 (r1995)
   L-Serine [cytoplasm] + L-Lysine [extracellular] -> L-Serine [extracellular] + L-Lysine [cytoplasm]
   Genes: SLC7A9
   Evidence: PMID 14770309, 14770310

545. Y+Lat2 Utilized Transport (r1942)
   Sodium [extracellular] + L-Lysine [cytoplasm] + L-Phenylalanine [extracellular] -> Sodium [cytoplasm] + L-Lysine [extracellular] + L-Phenylalanine [cytoplasm]
   Genes: SLC7A6
   Evidence: PMID 14770309, 14770310

546. Amino Acid-Polyamine-Organocation (Apc) Tcdb:2.A.3.8.15 (r1997)
   L-Lysine [extracellular] + L-Tryptophan [cytoplasm] -> L-Lysine [cytoplasm] + L-Tryptophan [extracellular]
   Genes: SLC7A9
   Evidence: PMID 14770309, 14770310

547. Y+Lat2 Utilized Transport (r1947)
   Sodium [extracellular] + L-Lysine [cytoplasm] + L-Tyrosine [extracellular] -> Sodium [cytoplasm] + L-Lysine [extracellular] + L-Tyrosine [cytoplasm]
   Genes: SLC7A6
   Evidence: PMID 14770309, 14770310

548. Amino Acid-Polyamine-Organocation (Apc) Tcdb:2.A.3.8.15 (r1998)
   L-Lysine [extracellular] + L-Phenylalanine [cytoplasm] -> L-Lysine [cytoplasm] + L-Phenylalanine [extracellular]
   Genes: SLC7A9
   Evidence: PMID 14770309, 14770310

549. Y+Lat2 Utilized Transport (r1962)
   Sodium [extracellular] + L-Lysine [cytoplasm] + L-Proline [extracellular] -> Sodium [cytoplasm] + L-Lysine [extracellular] + L-Proline [cytoplasm]
   Genes: SLC7A6
   Evidence: PMID 14770309, 14770310

550. Amino Acid-Polyamine-Organocation (Apc) Tcdb:2.A.3.8.15 (r1999)
   L-Lysine [extracellular] + L-Tyrosine [cytoplasm] -> L-Lysine [cytoplasm] + L-Tyrosine [extracellular]
   Genes: SLC7A9
   Evidence: PMID 14770309, 14770310

551. Y+Lat2 Utilized Transport (r1972)
   Sodium [extracellular] + L-Lysine [cytoplasm] + L-Valine [extracellular] -> Sodium [cytoplasm] + L-Lysine [extracellular] + L-Valine [cytoplasm]
   Genes: SLC7A6
   Evidence: PMID 14770309, 14770310

552. Amino Acid-Polyamine-Organocation (Apc) Tcdb:2.A.3.8.15 (r2002)
   L-Lysine [extracellular] + L-Proline [cytoplasm] -> L-Lysine [cytoplasm] + L-Proline [extracellular]
   Genes: SLC7A9
   Evidence: PMID 14770309, 14770310

553. Y+Lat2 Utilized Transport (r1977)
   Sodium [extracellular] + L-Threonine [extracellular] + L-Lysine [cytoplasm] -> Sodium [cytoplasm] + L-Threonine [cytoplasm] + L-Lysine [extracellular]
   Genes: SLC7A6
   Evidence: PMID 14770309, 14770310

554. Amino Acid-Polyamine-Organocation (Apc) Tcdb:2.A.3.8.15 (r2004)
   L-Lysine [extracellular] + L-Valine [cytoplasm] -> L-Lysine [cytoplasm] + L-Valine [extracellular]
   Genes: SLC7A9
   Evidence: PMID 14770309, 14770310

555. L-Valine Transport in via Sodium Symport (VALt4)
   Sodium [extracellular] + L-Valine [extracellular] -> Sodium [cytoplasm] + L-Valine [cytoplasm]
   Genes: SLC6A14 or (SLC6A19 and CLTRN) or (SLC6A19 and ACE2)
   Evidence: PMID 11133652, 12719981

556. L-Valine Transport via Diffusion (Extracellular to Cytosol) (VALtec)
   L-Valine [extracellular] <-> L-Valine [cytoplasm]
   Genes: SLC43A1 or SLC43A2
   Evidence: PMID 12930836, 14624363, 15659399

557. Amino Acid-Polyamine-Organocation (Apc) Tcdb:2.A.3.8.1 (r1593)
   L-Serine [extracellular] + L-Valine [cytoplasm] <-> L-Serine [cytoplasm] + L-Valine [extracellular]
   Genes: SLC7A5
   Evidence: PMID 14770309, 14770310

558. L-Cystine/Glycine Exchanger (Cystine In) (CYSTSERex)
   L-Serine [cytoplasm] + L-Cystine [extracellular] -> L-Serine [extracellular] + L-Cystine [cytoplasm]
   Genes: SLC3A1 and SLC7A9
   Evidence: PMID 14770310
   Note: SAB see PMID 14770310

559. L-Serine via Sodium Symport (SERt4)
   Sodium [extracellular] + L-Serine [extracellular] -> Sodium [cytoplasm] + L-Serine [cytoplasm]
   Genes: SLC38A1 or SLC6A14 or SLC38A2 or SLC38A4 or (SLC6A19 and CLTRN) or (SLC6A19 and ACE2)
   Evidence: PMID 10747860, 10891391, 10930503, 11325958, 11342143, 11414754

560. Serine Transport (Na, H Coupled) (SERtN1)
   H+ [cytoplasm] + 2 Sodium [extracellular] + L-Serine [extracellular] <-> H+ [extracellular] + 2 Sodium [cytoplasm] + L-Serine [cytoplasm]
   Genes: SLC38A5
   Evidence: PMID 12845534
   Note: SAB based on PMID 12845534

561. L-Serine/L-Threonine Na-Dependent Exchange (Thr-L In) (THRSERNaEx)
   Sodium [extracellular] + L-Serine [cytoplasm] + L-Threonine [extracellular] -> Sodium [cytoplasm] + L-Serine [extracellular] + L-Threonine [cytoplasm]
   Genes: SLC1A4 or SLC1A5
   Evidence: PMID 14530974
   Note: SAB see Kanai and Hediger 2004 (2003), PMID 14530974

562. L-Serine/L-Threonine Na-Dependent Exchange (Ser-L In) (SERTHRNaEx)
   Sodium [extracellular] + L-Serine [extracellular] + L-Threonine [cytoplasm] -> Sodium [cytoplasm] + L-Serine [cytoplasm] + L-Threonine [extracellular]
   Genes: SLC1A4 or SLC1A5
   Evidence: PMID 14530974
   Note: SAB see Kanai and Hediger 2004 (2003), PMID 14530974

563. Amino Acid-Polyamine-Organocation (Apc) Tcdb:2.A.3.8.1 (r1586)
   L-Serine [extracellular] + L-Tryptophan [cytoplasm] <-> L-Serine [cytoplasm] + L-Tryptophan [extracellular]
   Genes: SLC7A5
   Evidence: PMID 14770309, 14770310

564. Amino Acid-Polyamine-Organocation (Apc) Tcdb:2.A.3.8.1 (r1588)
   L-Serine [extracellular] + L-Tyrosine [cytoplasm] <-> L-Serine [cytoplasm] + L-Tyrosine [extracellular]
   Genes: SLC7A5
   Evidence: PMID 14770309, 14770310

565. Amino Acid-Polyamine-Organocation (Apc) Tcdb:2.A.3.8.1 (r1594)
   L-Serine [extracellular] + L-Threonine [cytoplasm] <-> L-Serine [cytoplasm] + L-Threonine [extracellular]
   Genes: SLC7A5
   Evidence: PMID 14770309, 14770310

566. Y+Lat2 Utilized Transport (r1750)
   Sodium [extracellular] + L-Serine [cytoplasm] + L-Tryptophan [extracellular] -> Sodium [cytoplasm] + L-Serine [extracellular] + L-Tryptophan [cytoplasm]
   Genes: SLC7A6
   Evidence: PMID 14770309, 14770310

567. Y+Lat2 Utilized Transport (r1721)
   Sodium [extracellular] + L-Serine [extracellular] + L-Tryptophan [cytoplasm] -> Sodium [cytoplasm] + L-Serine [cytoplasm] + L-Tryptophan [extracellular]
   Genes: SLC7A6
   Evidence: PMID 14770309, 14770310

568. Y+Lat2 Utilized Transport (r1765)
   Sodium [extracellular] + L-Serine [cytoplasm] + L-Phenylalanine [extracellular] -> Sodium [cytoplasm] + L-Serine [extracellular] + L-Phenylalanine [cytoplasm]
   Genes: SLC7A6
   Evidence: PMID 14770309, 14770310

569. Amino Acid-Polyamine-Organocation (Apc) Tcdb:2.A.3.8.1 (r1608)
   L-Phenylalanine [cytoplasm] + L-Tryptophan [extracellular] <-> L-Tryptophan [cytoplasm] + L-Phenylalanine [extracellular]
   Genes: SLC7A5
   Evidence: PMID 14770309, 14770310

570. Amino Acid-Polyamine-Organocation (Apc) Tcdb:2.A.3.8.1 (r1618)
   L-Tyrosine [cytoplasm] + L-Phenylalanine [extracellular] <-> L-Phenylalanine [cytoplasm] + L-Tyrosine [extracellular]
   Genes: SLC7A5
   Evidence: PMID 14770309, 14770310

571. Amino Acid-Polyamine-Organocation (Apc) Tcdb:2.A.3.8.1 (r1621)
   L-Phenylalanine [extracellular] + L-Proline [cytoplasm] <-> L-Phenylalanine [cytoplasm] + L-Proline [extracellular]
   Genes: SLC7A5
   Evidence: PMID 14770309, 14770310

572. Amino Acid-Polyamine-Organocation (Apc) Tcdb:2.A.3.8.1 (r1623)
   L-Phenylalanine [extracellular] + L-Valine [cytoplasm] <-> L-Phenylalanine [cytoplasm] + L-Valine [extracellular]
   Genes: SLC7A5
   Evidence: PMID 14770309, 14770310

573. Amino Acid-Polyamine-Organocation (Apc) Tcdb:2.A.3.8.1 (r1624)
   L-Threonine [cytoplasm] + L-Phenylalanine [extracellular] <-> L-Threonine [extracellular] + L-Phenylalanine [cytoplasm]
   Genes: SLC7A5
   Evidence: PMID 14770309, 14770310

574. Y+Lat2 Utilized Transport (r1722)
   Sodium [extracellular] + L-Serine [extracellular] + L-Phenylalanine [cytoplasm] -> Sodium [cytoplasm] + L-Serine [cytoplasm] + L-Phenylalanine [extracellular]
   Genes: SLC7A6
   Evidence: PMID 14770309, 14770310

575. Y+Lat2 Utilized Transport (r1767)
   Sodium [extracellular] + L-Tryptophan [cytoplasm] + L-Phenylalanine [extracellular] -> Sodium [cytoplasm] + L-Phenylalanine [cytoplasm] + L-Tryptophan [extracellular]
   Genes: SLC7A6
   Evidence: PMID 14770309, 14770310

576. Y+Lat2 Utilized Transport (r1752)
   Sodium [extracellular] + L-Phenylalanine [cytoplasm] + L-Tryptophan [extracellular] -> Sodium [cytoplasm] + L-Tryptophan [cytoplasm] + L-Phenylalanine [extracellular]
   Genes: SLC7A6
   Evidence: PMID 14770309, 14770310

577. Y+Lat2 Utilized Transport (r1768)
   Sodium [extracellular] + L-Tyrosine [cytoplasm] + L-Phenylalanine [extracellular] -> Sodium [cytoplasm] + L-Phenylalanine [cytoplasm] + L-Tyrosine [extracellular]
   Genes: SLC7A6
   Evidence: PMID 14770309, 14770310

578. Y+Lat2 Utilized Transport (r1783)
   Sodium [extracellular] + L-Phenylalanine [cytoplasm] + L-Tyrosine [extracellular] -> Sodium [cytoplasm] + L-Tyrosine [cytoplasm] + L-Phenylalanine [extracellular]
   Genes: SLC7A6
   Evidence: PMID 14770309, 14770310

579. Y+Lat2 Utilized Transport (r1771)
   Sodium [extracellular] + L-Phenylalanine [extracellular] + L-Proline [cytoplasm] -> Sodium [cytoplasm] + L-Phenylalanine [cytoplasm] + L-Proline [extracellular]
   Genes: SLC7A6
   Evidence: PMID 14770309, 14770310

580. Y+Lat2 Utilized Transport (r1828)
   Sodium [extracellular] + L-Phenylalanine [cytoplasm] + L-Proline [extracellular] -> Sodium [cytoplasm] + L-Phenylalanine [extracellular] + L-Proline [cytoplasm]
   Genes: SLC7A6
   Evidence: PMID 14770309, 14770310

581. Y+Lat2 Utilized Transport (r1773)
   Sodium [extracellular] + L-Phenylalanine [extracellular] + L-Valine [cytoplasm] -> Sodium [cytoplasm] + L-Phenylalanine [cytoplasm] + L-Valine [extracellular]
   Genes: SLC7A6
   Evidence: PMID 14770309, 14770310

582. Y+Lat2 Utilized Transport (r1858)
   Sodium [extracellular] + L-Phenylalanine [cytoplasm] + L-Valine [extracellular] -> Sodium [cytoplasm] + L-Phenylalanine [extracellular] + L-Valine [cytoplasm]
   Genes: SLC7A6
   Evidence: PMID 14770309, 14770310

583. Y+Lat2 Utilized Transport (r1774)
   Sodium [extracellular] + L-Threonine [cytoplasm] + L-Phenylalanine [extracellular] -> Sodium [cytoplasm] + L-Threonine [extracellular] + L-Phenylalanine [cytoplasm]
   Genes: SLC7A6
   Evidence: PMID 14770309, 14770310

584. Y+Lat2 Utilized Transport (r1873)
   Sodium [extracellular] + L-Threonine [extracellular] + L-Phenylalanine [cytoplasm] -> Sodium [cytoplasm] + L-Threonine [cytoplasm] + L-Phenylalanine [extracellular]
   Genes: SLC7A6
   Evidence: PMID 14770309, 14770310

585. Y+Lat2 Utilized Transport (r1944)
   Sodium [extracellular] + Ornithine [cytoplasm] + L-Phenylalanine [extracellular] -> Sodium [cytoplasm] + Ornithine [extracellular] + L-Phenylalanine [cytoplasm]
   Genes: SLC7A6
   Evidence: PMID 14770309, 14770310

586. Ornithine Transport via Diffusion (Extracellular to Cytosol) (ORNtiDF)
   Ornithine [extracellular] -> Ornithine [cytoplasm]
   Genes: SLC7A2 or SLC7A1 or SLC7A3
   Evidence: PMID 11591158, 11891586, 12049641, 1348489, 14770310, 7534987, 8954799

587. Y+Lat2 Utilized Transport (r1929)
   Sodium [extracellular] + Ornithine [cytoplasm] + L-Serine [extracellular] -> Sodium [cytoplasm] + L-Serine [cytoplasm] + Ornithine [extracellular]
   Genes: SLC7A6
   Evidence: PMID 14770309, 14770310

588. Amino Acid-Polyamine-Organocation (Apc) Tcdb:2.A.3.8.15 (r2027)
   L-Serine [cytoplasm] + Ornithine [extracellular] -> Ornithine [cytoplasm] + L-Serine [extracellular]
   Genes: SLC7A9
   Evidence: PMID 14770309, 14770310

589. Y+Lat2 Utilized Transport (r1934)
   Sodium [extracellular] + Ornithine [cytoplasm] + L-Methionine [extracellular] -> Sodium [cytoplasm] + L-Methionine [cytoplasm] + Ornithine [extracellular]
   Genes: SLC7A6
   Evidence: PMID 14770309, 14770310

590. Amino Acid-Polyamine-Organocation (Apc) Tcdb:2.A.3.8.15 (r2028)
   L-Methionine [cytoplasm] + Ornithine [extracellular] -> Ornithine [cytoplasm] + L-Methionine [extracellular]
   Genes: SLC7A9
   Evidence: PMID 14770309, 14770310

591. Y+Lat2 Utilized Transport (r1744)
   Sodium [extracellular] + L-Threonine [cytoplasm] + L-Methionine [extracellular] -> Sodium [cytoplasm] + L-Threonine [extracellular] + L-Methionine [cytoplasm]
   Genes: SLC7A6
   Evidence: PMID 14770309, 14770310

592. L-Threonine via Sodium Symport (THRt4)
   Sodium [extracellular] + L-Threonine [extracellular] -> Sodium [cytoplasm] + L-Threonine [cytoplasm]
   Genes: SLC6A14 or SLC38A1 or SLC38A2 or (SLC6A19 and CLTRN) or (SLC6A19 and ACE2)
   Evidence: PMID 10747860, 10891391, 10930503, 11325958

593. Amino Acid-Polyamine-Organocation (Apc) Tcdb:2.A.3.8.1 (r1615)
   L-Threonine [cytoplasm] + L-Tryptophan [extracellular] <-> L-Threonine [extracellular] + L-Tryptophan [cytoplasm]
   Genes: SLC7A5
   Evidence: PMID 14770309, 14770310

594. Amino Acid-Polyamine-Organocation (Apc) Tcdb:2.A.3.8.1 (r1632)
   L-Threonine [cytoplasm] + L-Tyrosine [extracellular] <-> L-Threonine [extracellular] + L-Tyrosine [cytoplasm]
   Genes: SLC7A5
   Evidence: PMID 14770309, 14770310

595. Amino Acid-Polyamine-Organocation (Apc) Tcdb:2.A.3.8.1 (r1650)
   L-Threonine [cytoplasm] + L-Proline [extracellular] <-> L-Threonine [extracellular] + L-Proline [cytoplasm]
   Genes: SLC7A5
   Evidence: PMID 14770309, 14770310

596. Amino Acid-Polyamine-Organocation (Apc) Tcdb:2.A.3.8.1 (r1612)
   L-Proline [cytoplasm] + L-Tryptophan [extracellular] <-> L-Tryptophan [cytoplasm] + L-Proline [extracellular]
   Genes: SLC7A5
   Evidence: PMID 14770309, 14770310

597. Amino Acid-Polyamine-Organocation (Apc) Tcdb:2.A.3.8.1 (r1629)
   L-Proline [cytoplasm] + L-Tyrosine [extracellular] <-> L-Tyrosine [cytoplasm] + L-Proline [extracellular]
   Genes: SLC7A5
   Evidence: PMID 14770309, 14770310

598. Amino Acid-Polyamine-Organocation (Apc) Tcdb:2.A.3.8.1 (r1649)
   L-Proline [extracellular] + L-Valine [cytoplasm] <-> L-Proline [cytoplasm] + L-Valine [extracellular]
   Genes: SLC7A5
   Evidence: PMID 14770309, 14770310

599. Y+Lat2 Utilized Transport (r1726)
   Sodium [extracellular] + L-Serine [extracellular] + L-Proline [cytoplasm] -> Sodium [cytoplasm] + L-Serine [cytoplasm] + L-Proline [extracellular]
   Genes: SLC7A6
   Evidence: PMID 14770309, 14770310

600. Y+Lat2 Utilized Transport (r1825)
   Sodium [extracellular] + L-Serine [cytoplasm] + L-Proline [extracellular] -> Sodium [cytoplasm] + L-Serine [extracellular] + L-Proline [cytoplasm]
   Genes: SLC7A6
   Evidence: PMID 14770309, 14770310

601. Y+Lat2 Utilized Transport (r1756)
   Sodium [extracellular] + L-Proline [cytoplasm] + L-Tryptophan [extracellular] -> Sodium [cytoplasm] + L-Tryptophan [cytoplasm] + L-Proline [extracellular]
   Genes: SLC7A6
   Evidence: PMID 14770309, 14770310